One subsystem of blankName (saracardoso/Metabolic_Models), a genome-scale metabolic model of Homo sapiens: 53 reactions and 68 genes.

- CO2 + H2O → carbonate in the extracellular. MAR05407 (EC 4.2.1.1), encoded by CA12 or CA2 or CA9 or CA14 or CA6 or CA1 or NAE1 or CA3 or CA4 or CA7 or CA5B or CA5A or CA8 or CA13. PMID 10938543, 11493685, 12713833, 12747791, 14640555, 17259996, 17504134, 17826101, 7011879, 7672338. Closed in the default model.
- carbonate → H+ + HCO3- in the extracellular. MAR05409, no gene assigned. Closed in the default model.
- CO2 + H2O → H+ + HCO3- in the cytosol. MAR03955 (EC 4.2.1.1), encoded by CA12 or CA2 or CA9 or CA14 or CA6 or CA1 or NAE1 or CA3 or CA4 or CA7 or CA5B or CA5A or CA8 or CA13. Closed in the default model.
- H+ + HCO3- → carbonate in the cytosol. MAR08749, no gene assigned. Closed in the default model.
- 2 H2O2 → 2 H2O + O2 in the peroxisome. MAR03984 (EC 1.11.1.6), encoded by CAT or ABTB2. PMID 12054464, 1657986.
- H2O2 + methanol → formaldehyde + 2 H2O in the cytosol. MAR04201 (EC 1.11.1.6, 1.11.1.7), encoded by PRDX6 or EPX or CAT or PXDN or PXDNL or LPO. PMID 12054464. Closed in the default model.
- methanol + NAD+ → formaldehyde + H+ + NADH in the cytosol. MAR04202 (EC 1.1.1.244), encoded by ADHFE1 or ADH6 or PTGR3 or ADH1A or ADH7 or ADH1B or ADH5 or ADH4 or ADH1C. Closed in the default model.
- NH4+ ⇌ H+ + NH3 in the cytosol. MAR05127, no gene assigned.
- NH4+ → H+ + NH3 in the extracellular. MAR05128, no gene assigned. Closed in the default model.
- H2O + triphosphate → H+ + Pi + PPi in the cytosol. MAR05363 (EC 3.6.1.25), no gene assigned. PMID 11278456.
- CO2 + H2O → carbonate in the cytosol. MAR05406 (EC 4.2.1.1), encoded by CA12 or CA2 or CA9 or CA14 or CA6 or CA1 or NAE1 or CA3 or CA4 or CA7 or CA5B or CA5A or CA8 or CA13. PMID 10938543, 11493685, 12713833, 12747791, 14640555, 17259996, 17504134, 17826101, 7011879, 7672338. Closed in the default model.
- H2O + PPi → H+ + 2 Pi in the nucleus. MAR07794, encoded by LHPP or PPA2 or PRUNE1 or PPA1.
- H2O + triphosphate → H+ + Pi + PPi in the mitochondria. MAR08617, no gene assigned.
- H+ + HCO3- → carbonate in the mitochondria. MAR08750, no gene assigned. Closed in the default model.
- CO2 + H2O → carbonate in the mitochondria. MAR08751 (EC 4.2.1.1), encoded by CA5B or CA5A. Closed in the default model.
- H2O2 + methanol → formaldehyde + 2 H2O in the lysosome. MAR08752 (EC 1.11.1.7, 1.11.1.8, 1.11.2.2), encoded by MPO or TPO or PRDX6 or EPX or LPO. Closed in the default model.
- H+ + NADPH + ubiquinone → NADP+ + ubiquinol in the cytosol. Thioredoxin (Ubiquinone 10) Reductase (NADPH) (EC 1.8.1.9), encoded by TXNRD1. PMID 12435734, 8577704, 8999974. Closed in the default model.
- H+ + NADH + ubiquinone → NAD+ + ubiquinol in the cytosol. Thioredoxin (Ubiquinone 10) Reductase (NADH) (EC 1.8.1.9), encoded by TXNRD1. PMID 12435734, 8577704, 8999974. Closed in the default model.
- 2 ferrocytochrome B5 + 2 H+ + O2 + palmitoyl-CoA → 2 ferricytochrome B5 + 2 H2O + palmitoleoyl-CoA in the cytosol. Steroyl Coenzyme A, Hydrogen-Donor:Oxygen Oxidoreductase Polyunsaturated Fatty Acid Biosynthesis (EC 1.14.19.1), encoded by SCD or SCD5. PMID 15907797, 17530838, 18286258. Closed in the default model.
- 2 ferrocytochrome B5 + 2 H+ + O2 + stearoyl-CoA → 2 ferricytochrome B5 + 2 H2O + oleoyl-CoA in the cytosol. Steroyl Coenzyme A, Hydrogen-Donor:Oxygen Oxidoreductase Polyunsaturated Fatty Acid Biosynthesis (EC 1.14.19.1), encoded by SCD or SCD5. PMID 15907797, 17530838, 18286258. Closed in the default model.
- 3 H2O + 6-[(1S,2R)-1,2-dihydroxy-3-triphosphooxypropyl]-7,8-dihydropterin → dihydroneopterin + 2 H+ + 3 Pi in the extracellular. 2-Amino-4-Hydroxy-6- (Erythro-1, 2, 3-Trihydroxypropyl) Dihydropteridine Triphosphate Phosphohydrolase (Alkaline Optimum) (EC 3.1.3.1), encoded by ALPL. PMID 1730777. Closed in the default model.
- H2O + NAD+ + 3,4-dihydroxymandelaldehyde → 2 H+ + NADH + 3,4-dihydroxymandelate in the mitochondria. 3, 4-Dihydroxymandelaldehyde:NAD+ Oxidoreductase Tyrosine Metabolism (EC 1.2.1.5), encoded by ALDH3B1 or ALDH3A1 or ALDH3B2 or ALDH1A3. PMID 10424772, 11958479, 3466164. Closed in the default model.
- H2O + NADP+ + 3,4-dihydroxymandelaldehyde → 2 H+ + NADPH + 3,4-dihydroxymandelate in the mitochondria. 3, 4-Dihydroxymandelaldehyde:NADP+ Oxidoreductase Tyrosine Metabolism (EC 1.2.1.5), encoded by ALDH3B1 or ALDH3A1 or ALDH3B2 or ALDH1A3. PMID 11790142, 12604221. Closed in the default model.
- H2O + NAD+ + 3-methoxy-4-hydroxyphenylacetaldehyde → 2 H+ + NADH + homovanillate in the mitochondria. 3-Methoxy-4-Hydroxyphenylacetaldehyde:NAD+ Oxidoreductase Tyrosine Metabolism (EC 1.2.1.5), encoded by ALDH3B1 or ALDH3A1 or ALDH3B2 or ALDH1A3. PMID 17379813, 18621017. Closed in the default model.
- H2O + NADP+ + 3-methoxy-4-hydroxyphenylacetaldehyde → 2 H+ + NADPH + homovanillate in the mitochondria. 3-Methoxy-4-Hydroxyphenylacetaldehyde:NADP+ Oxidoreductase Tyrosine Metabolism (EC 1.2.1.5), encoded by ALDH3B1 or ALDH3A1 or ALDH3B2 or ALDH1A3. PMID 1898068. Closed in the default model.
- H2O + NAD+ + 3-methoxy-4-hydroxyphenylglycolaldehyde → 2 H+ + NADH + vanillylmandelate in the mitochondria. 3-Methoxy-4-Hydroxyphenylglycolaldehyde:NAD+ Oxidoreductase Tyrosine Metabolism (EC 1.2.1.5), encoded by ALDH3B1 or ALDH3A1 or ALDH3B2 or ALDH1A3. PMID 17379813, 18621017. Closed in the default model.
- H2O + NADP+ + 3-methoxy-4-hydroxyphenylglycolaldehyde → 2 H+ + NADPH + vanillylmandelate in the mitochondria. 3-Methoxy-4-Hydroxyphenylglycolaldehyde:NADP+ Oxidoreductase Tyrosine Metabolism (EC 1.2.1.5), encoded by ALDH3B1 or ALDH3A1 or ALDH3B2 or ALDH1A3. PMID 17379813, 18621017. Closed in the default model.
- 4 H+ + uroporphyrinogen I ⇌ 4 CO2 + coproporphyrinogen I in the extracellular. Uroporphyrinogen I Carboxy-Lyase (EC 4.1.1.37), encoded by UROD. PMID 17360334.
- cholesterol + (2E)-hexadecenoyl-CoA → cholesterol-ester-palmn + CoA in the endoplasmic reticulum. Sterol O-Acyltransferase (EC 2.3.1.26), encoded by SOAT1 or SOAT2. PMID 2760547, 7822296, 9242919. Closed in the default model.
- sn-glycerol-3-phosphate + (2E)-hexadecenoyl-CoA → 1-acylglycerol-3P-palmn + CoA in the cytosol. Glycerol-3-Phosphate 1-O-Acyltransferase (EC 2.3.1.15), encoded by GPAT3 or GPAT4. PMID 12573444, 17170135, 17389595.
- H2O + GM1 → galactose + GM2 in the extracellular. D-Galactosyl-N-Acetyl-D-Galactosaminyl- (N-Acetylneuraminyl)-D- Galactosyl-D-Glucosylceramide Galactohydrolase (EC 3.2.1.23), encoded by GLB1. PMID 12133002, 4475632, 5810070. Closed in the default model.
- butyryl-CoA + ubiquinone → crotonyl-CoA + ubiquinol in the mitochondria. Acyl-CoA Oxidase (EC 1.3.3.6), encoded by ACOX3 or ACOX1. PMID 17603022, 1774065, 3597357, 6240978, 7876265.
- gamma-linolenoyl-CoA + 4 H+ + 2 malonyl-CoA + 2 NADPH + 2 O2 → 4 CO2 + 2 CoA + dihomo-gamma-linolenoyl-CoA + 2 H2O + 2 NADP+ in the endoplasmic reticulum. Long-Chain-Acyl Coenzyme A Dehydrogenase (EC 2.3.1.86), no gene assigned. Closed in the default model.
- H+ + H2O2 + thiocyanate ⇌ H2O + hypothiocyanite in the extracellular. Dihydrolipoyl Dehydrogenase (EC 1.8.1.4), encoded by LPO. PMID 11013238, 9665099.
- H2O + beta-casomorphin → isoleucine + beta-casomorphin (1-6) in the extracellular. RE0936E, encoded by ACE2. PMID 10969042, 11815627. Closed in the default model.
- H2O + neocasomorphin → isoleucine + neocasomorphin (1-5) in the extracellular. RE0937E (EC 3.1.6.2), encoded by ACE2. PMID 10969042, 11815627. Closed in the default model.
- H2O + apelin-13 → phenylalanine + apelin-(1-12) in the extracellular. RE0938E, encoded by ACE2. PMID 10969042, 11384769, 11815627. Closed in the default model.
- 3 H2O2 + 2 Cyanosulfurous Acid Anion → 6 H+ + 2 H2O + 2 sulfite + 2 Cyanate in the extracellular. Peroxidase (EC 1.11.1.7), encoded by LPO. PMID 11013238.
- H2O + 2,3-cyclic-UMP ⇌ H+ + 3-UMP in the extracellular. 2',3'-Cyclic-Nucleotide 3'-Phosphodiesterase (EC 3.1.4.37), encoded by CNP. PMID 12225906.
- 2 H2O + kinetensin → leucine + phenylalanine + kinetensin 1-7 in the extracellular. Chymase (EC 3.4.21.39), encoded by CMA1. PMID 1800960. Closed in the default model.
- H2O + kinetensin → leucine + kinetensin 1-8 in the extracellular. Carboxypeptidase A (EC 3.4.17.1), encoded by CPA1 or CPA2 or CPA5 or CPA6. PMID 1800960. Closed in the default model.
- H2O + neuromedin N → leucine + neuromedin N(1-4) in the extracellular. Carboxypeptidase A (EC 3.4.17.1), encoded by CPA1 or CPA2 or CPA5 or CPA6. PMID 1309362. Closed in the default model.
- H2O + N-acetyl-seryl-aspartyl-lysyl-proline → N-acetyl-seryl-aspartate + lysyl-proline in the extracellular. Peptidyl-Dipeptidase A (EC 3.4.15.1), encoded by ACE2 or ACE. PMID 11244003. Closed in the default model.
- chloride + H+ + H2O2 ⇌ H2O + hypochlorite in the extracellular. Peroxidase (EC 1.11.1.7), encoded by LPO. PMID 10753880.
- H+ + nitrite + hypochlorite ⇌ H2O + nitryl-chloride in the extracellular. Peroxidase (EC 1.11.1.7), encoded by LPO. PMID 9450756.
- H2O + gamma-CEHC-glucuronide ⇌ H+ + glucuronate + gamma-carboxyethyl-hydroxychroman in the extracellular. Beta-Glucuronidase (EC 3.2.1.31), encoded by KL. PMID 10191290.
- H2O + alpha-CEHC-glucuronide → H+ + glucuronate + 3-carboxy-alpha-chromanol in the extracellular. Beta-Glucuronidase (EC 3.2.1.31), encoded by KL. PMID 10191290, 10690708, 11087858, 11818531. Closed in the default model.
- PAPS + P-Cresol → PAP + P-Cresol Sulfate in the cytosol. P-Cresol Sulfate Formation from P-Cresol, encoded by SULT1A1. PMID 19667173, 22306194. Closed in the default model.
- H+ + OAA → CO2 + pyruvate in the cytosol. Oxaloacetate Decarboxylase, no gene assigned. Closed in the default model.
- de-Fuc form of PA6 (wo peptide linkage) [cytosol] ⇌ de-Fuc form of PA6 (wo peptide linkage) [lysosome]. Transport of De-Fuc Form of Pa6, Lysosomal, no gene assigned.
- dADP + H2O + oxidized thioredoxin → ADP + thioredoxin in the mitochondria. 2-Deoxyuridine 5-Diphosphate:Oxidized-Thioredoxin 2-Oxidoreductase (EC 1.17.4.1), encoded by (RRM2B and TXN2 and RRM1 and RRM2) or (RRM2B and TXN and RRM1 and RRM2). PMID 5553404, 5671058. Closed in the default model.
- NADP+ + thioredoxin → H+ + NADPH + oxidized thioredoxin in the mitochondria. NADPH:Oxidized-Thioredoxin Oxidoreductase (EC 1.8.1.9), encoded by TXNRD2 or TXNRD1. PMID 5553404, 5671058.
- dGDP + H2O + oxidized thioredoxin → GDP + thioredoxin in the mitochondria. 2-Deoxyuridine 5-Diphosphate:Oxidized-Thioredoxin 2-Oxidoreductase (EC 1.17.4.1), encoded by (RRM2B and TXN2 and RRM1 and RRM2) or (RRM2B and TXN and RRM1 and RRM2). PMID 5553404, 5671058.

Subsystem: Miscellaneous